Tryptophan metabolism in Prevotella brevis ATCC 19188
Subsystem of AGORA 1.03 Prevotella brevis ATCC 19188, a genome-scale metabolic model of Prevotella brevis ATCC 19188. It holds 8 reactions and 9 genes.

1. anthranilate synthase (ANS), EC 4.1.3.27
   chorismate + L-glutamine => anthranilate + L-glutamate(1-) + H+ + pyruvate  (cytosol)
   Genes: g.242253.CDS.697 and g.242253.CDS.625

2. anthranilate phosphoribosyltransferase (ANPRT), EC 2.4.2.18
   anthranilate + 5-Phospho-alpha-D-ribose 1-diphosphate => Diphosphate + N-(5-Phospho-D-ribosyl)anthranilate  (cytosol)
   Genes: g.242253.CDS.564

3. phosphoribosylanthranilate isomerase (PRAI), EC 5.3.1.24
   N-(5-Phospho-D-ribosyl)anthranilate <=> 1-(2-Carboxyphenylamino)-1-deoxy-D-ribulose 5-phosphate  (cytosol)
   Genes: g.242253.CDS.1470 or g.242253.CDS.759

4. indole-3-glycerol-phosphate synthase (IGPS), EC 4.1.1.48
   1-(2-Carboxyphenylamino)-1-deoxy-D-ribulose 5-phosphate + H+ => C-(3-Indolyl)-glycerol 3-phosphate + CO2 + H2O  (cytosol)
   Genes: g.242253.CDS.896

5. tryptophan synthase (indoleglycerol phosphate) (TRPS1), EC 4.2.1.20
   C-(3-Indolyl)-glycerol 3-phosphate + L-serine => Glyceraldehyde 3-phosphate + H2O + L-tryptophan  (cytosol)
   Genes: (g.242253.CDS.431 and g.242253.CDS.157) or g.242253.CDS.730

6. tryptophan synthase (indoleglycerol phosphate) (TRPS3), EC 4.1.2.8, 4.2.1.20
   C-(3-Indolyl)-glycerol 3-phosphate => Glyceraldehyde 3-phosphate + Indole  (cytosol)
   Genes: (g.242253.CDS.431 and g.242253.CDS.157) or g.242253.CDS.730

7. tryptophan synthase (indole) (TRPS2), EC 4.2.1.122, 4.2.1.20
   Indole + L-serine => H2O + L-tryptophan  (cytosol)
   Genes: (g.242253.CDS.157 and g.242253.CDS.431) or g.242253.CDS.730

8. anthranilate synthase 2 (ANS2), EC 4.1.3.27
   chorismate + Ammonium => anthranilate + H2O + H+ + pyruvate  (cytosol)
   Genes: g.242253.CDS.625 and g.242253.CDS.697

Genes: g.242253.CDS.564, g.242253.CDS.697, g.242253.CDS.625, g.242253.CDS.896, g.242253.CDS.1470, g.242253.CDS.759, g.242253.CDS.431, g.242253.CDS.157, g.242253.CDS.730